One subsystem of AGORA 1.03 Bifidobacterium longum longum CCUG 52486, a genome-scale metabolic model of Bifidobacterium longum longum CCUG 52486: 121 reactions and 65 genes.

- 4-Aminobenzoate [extracellular space] + proton [extracellular space] => 4-Aminobenzoate [cytosol] + proton [cytosol]. 4-aminobenzoic acid transport via proton symport, no gene assigned.
- acetaldehyde [extracellular space] <=> acetaldehyde [cytosol]. Acetaldehyde Reversible Transport, no gene assigned.
- acetate [extracellular space] + proton [extracellular space] <=> acetate [cytosol] + proton [cytosol]. Acetate Reversible Transport via Proton Symport, no gene assigned.
- Adenine [extracellular space] + proton [extracellular space] <=> Adenine [cytosol] + proton [cytosol]. adenine transport in via proton symport, reversible, no gene assigned.
- L-alanyl-L-aspartate [extracellular space] + ATP [cytosol] + Water [cytosol] => ADP [cytosol] + L-alanyl-L-aspartate [cytosol] + proton [cytosol] + hydrogenphosphate [cytosol]. L-alanyl-L-aspartate transport via ABC system, encoded by 537937.5.peg.1132 or 537937.5.peg.1385 or 537937.5.peg.1425 or 537937.5.peg.146 or 537937.5.peg.394.
- L-alanyl-L-glutamine [extracellular space] + ATP [cytosol] + Water [cytosol] => ADP [cytosol] + L-alanyl-L-glutamine [cytosol] + proton [cytosol] + hydrogenphosphate [cytosol]. L-alanyl-L-glutamine transport via ABC system, encoded by 537937.5.peg.1132 or 537937.5.peg.1385 or 537937.5.peg.1425 or 537937.5.peg.146 or 537937.5.peg.394.
- L-alanyl-L-glutamate [extracellular space] + ATP [cytosol] + Water [cytosol] => ADP [cytosol] + L-alanyl-L-glutamate [cytosol] + proton [cytosol] + hydrogenphosphate [cytosol]. L-alanyl-L-glutamate transport via ABC system, encoded by 537937.5.peg.1132 or 537937.5.peg.1385 or 537937.5.peg.1425 or 537937.5.peg.146 or 537937.5.peg.394.
- L-alanylglycine [extracellular space] + ATP [cytosol] + Water [cytosol] => ADP [cytosol] + L-alanylglycine [cytosol] + proton [cytosol] + hydrogenphosphate [cytosol]. L-alanylglycine transport via ABC system, encoded by 537937.5.peg.1132 or 537937.5.peg.1385 or 537937.5.peg.1425 or 537937.5.peg.146 or 537937.5.peg.394.
- L-alanyl-L-histidine [extracellular space] + ATP [cytosol] + Water [cytosol] => ADP [cytosol] + L-alanyl-L-histidine [cytosol] + proton [cytosol] + hydrogenphosphate [cytosol]. L-alanyl-L-histidine transport via ABC system, encoded by 537937.5.peg.1132 or 537937.5.peg.1385 or 537937.5.peg.1425 or 537937.5.peg.146 or 537937.5.peg.394.
- L-alanyl-L-leucine [extracellular space] + ATP [cytosol] + Water [cytosol] => ADP [cytosol] + L-alanyl-L-leucine [cytosol] + proton [cytosol] + hydrogenphosphate [cytosol]. L-alanyl-L-leucine transport via ABC system, encoded by 537937.5.peg.1132 or 537937.5.peg.1385 or 537937.5.peg.1425 or 537937.5.peg.146 or 537937.5.peg.394.
- L-alanyl-L-threonine [extracellular space] + ATP [cytosol] + Water [cytosol] => ADP [cytosol] + L-alanyl-L-threonine [cytosol] + proton [cytosol] + hydrogenphosphate [cytosol]. L-alanyl-L-threonine transport via ABC system, encoded by 537937.5.peg.1132 or 537937.5.peg.1385 or 537937.5.peg.1425 or 537937.5.peg.146 or 537937.5.peg.394.
- L-alanine [extracellular space] + proton [extracellular space] <=> L-alanine [cytosol] + proton [cytosol]. L-Alanine Reversible Transport via Proton Symport, no gene assigned.
- L-arabinose [extracellular space] + ATP [cytosol] + Water [cytosol] => ADP [cytosol] + L-arabinose [cytosol] + proton [cytosol] + hydrogenphosphate [cytosol]. L-arabinose transport via ABC system (EC 3.6.3.17), encoded by (537937.5.peg.1239 and 537937.5.peg.1240 and 537937.5.peg.1241) or (537937.5.peg.1253 and 537937.5.peg.1742 and 537937.5.peg.1744 and 537937.5.peg.685) or (537937.5.peg.683 and 537937.5.peg.684 and 537937.5.peg.685).
- L-arabinose [extracellular space] + proton [extracellular space] <=> L-arabinose [cytosol] + proton [cytosol]. L-arabinose transport via proton symport, encoded by 537937.5.peg.253.
- L-argininium(1+) [extracellular space] + ATP [cytosol] + Water [cytosol] => ADP [cytosol] + L-argininium(1+) [cytosol] + proton [cytosol] + hydrogenphosphate [cytosol]. L-arginine transport via ABC system (EC 3.6.3.21), no gene assigned.
- L-asparagine [extracellular space] + proton [extracellular space] <=> L-asparagine [cytosol] + proton [cytosol]. L-asparagine reversible transport via proton symport, no gene assigned.
- L-aspartate(1-) [extracellular space] + proton [extracellular space] <=> L-aspartate(1-) [cytosol] + proton [cytosol]. L-aspartate reversible transport via proton symport, no gene assigned.
- ATP [cytosol] + Biotin [extracellular space] + Water [cytosol] => ADP [cytosol] + Biotin [cytosol] + proton [cytosol] + hydrogenphosphate [cytosol]. Biotin transport via ABC system, encoded by 537937.5.peg.1755.
- ATP [cytosol] + calcium(2+) [extracellular space] + Water [cytosol] => ADP [cytosol] + calcium(2+) [cytosol] + proton [cytosol] + hydrogenphosphate [cytosol]. calcium transport via ABC system (EC 3.6.3, 3.6.3.8), no gene assigned.
- ATP [cytosol] + Cadmium [cytosol] + Water [cytosol] => ADP [cytosol] + Cadmium [extracellular space] + proton [cytosol] + hydrogenphosphate [cytosol]. cadmium transport out via ABC system (EC 3.6.3.3, 3.6.3.46), encoded by 537937.5.peg.18 or 537937.5.peg.414.
- Cadmium [cytosol] + proton [extracellular space] + potassium [extracellular space] <=> Cadmium [extracellular space] + proton [cytosol] + potassium [cytosol]. cadmium transport out via antiport, reversible, encoded by 537937.5.peg.1353.
- proton [extracellular space] + potassium [cytosol] <=> proton [cytosol] + potassium [extracellular space]. potassium proton antiporter, encoded by 537937.5.peg.26 and 537937.5.peg.27.
- proton [extracellular space] + potassium [extracellular space] + Zinc [cytosol] <=> proton [cytosol] + potassium [cytosol] + Zinc [extracellular space]. Zinc transport out via antiport, encoded by 537937.5.peg.1353.
- ATP [cytosol] + Water [cytosol] + Zinc [extracellular space] => ADP [cytosol] + proton [cytosol] + hydrogenphosphate [cytosol] + Zinc [cytosol]. zinc transport via ABC system (EC 3.6.3.5), encoded by (537937.5.peg.113 and 537937.5.peg.766 and 537937.5.peg.767) or (537937.5.peg.766 and 537937.5.peg.767 and 537937.5.peg.768).
- ATP [cytosol] + L-cysteinylglycine [extracellular space] + Water [cytosol] => ADP [cytosol] + L-cysteinylglycine [cytosol] + proton [cytosol] + hydrogenphosphate [cytosol]. L-cysteinylglycine transport via ABC system, encoded by 537937.5.peg.1132 or 537937.5.peg.1385 or 537937.5.peg.1425 or 537937.5.peg.146 or 537937.5.peg.394.
- carbon dioxide [extracellular space] <=> carbon dioxide [cytosol]. CO2 Transporter via Diffusion, no gene assigned.
- Co2+ [cytosol] <=> Co2+ [extracellular space]. cobalt transport in/out via permease (no H+), encoded by 537937.5.peg.1486.
- cytosine [extracellular space] + proton [extracellular space] => cytosine [cytosol] + proton [cytosol]. cytosine transport in via proton symport, no gene assigned.
- L-cysteine [extracellular space] + proton [extracellular space] <=> L-cysteine [cytosol] + proton [cytosol]. L-cysteine reversible transport via proton symport, no gene assigned.
- ATP [cytosol] + Dextrin [extracellular space] + Water [cytosol] => ADP [cytosol] + Dextrin [cytosol] + proton [cytosol] + hydrogenphosphate [cytosol]. Dextrin uptake via ABC transporter, no gene assigned.
- Dephospho-CoA [extracellular space] + 2 proton [extracellular space] => Dephospho-CoA [cytosol] + 2 proton [cytosol]. Dephospho-CoA transporter, irreversible, no gene assigned.
- ATP [cytosol] + 2-deoxy-D-ribose [extracellular space] + Water [cytosol] => ADP [cytosol] + 2-deoxy-D-ribose [cytosol] + proton [cytosol] + hydrogenphosphate [cytosol]. Deoxyribose transport via ABC system, encoded by 537937.5.peg.1986.
- ethanol [extracellular space] <=> ethanol [cytosol]. Ethanol Reversible Transport, no gene assigned.
- ATP [cytosol] + Fe2+ [extracellular space] + Water [cytosol] => ADP [cytosol] + Fe2+ [cytosol] + proton [cytosol] + hydrogenphosphate [cytosol]. iron (II) transport via ABC system, no gene assigned.
- ATP [cytosol] + Fe3+ [extracellular space] + Water [cytosol] => ADP [cytosol] + Fe3+ [cytosol] + proton [cytosol] + hydrogenphosphate [cytosol]. iron (III) transport via ABC system (EC 3.6.3.30), no gene assigned.
- Folate [cytosol] => Folate [extracellular space]. Folate secretion, no gene assigned.
- Formate [extracellular space] + proton [extracellular space] <=> Formate [cytosol] + proton [cytosol]. formate transport in via proton symport, no gene assigned.
- D-Fructose [extracellular space] + proton [extracellular space] <=> D-Fructose [cytosol] + proton [cytosol]. D-fructose transport in via proton symport reversible, no gene assigned.
- ATP [cytosol] + D-Galactose [extracellular space] + Water [cytosol] => ADP [cytosol] + D-Galactose [cytosol] + proton [cytosol] + hydrogenphosphate [cytosol]. D-galactose transport via ABC system (EC 3.6.3.17), no gene assigned.
- D-Galactose [extracellular space] + 2 proton [extracellular space] <=> D-Galactose [cytosol] + 2 proton [cytosol]. D-Galactose Transport via Proton Symport, encoded by 537937.5.peg.253.
- D-glucuronate [extracellular space] + proton [extracellular space] <=> D-glucuronate [cytosol] + proton [cytosol]. glucuronate transport in via proton symport, no gene assigned.
- ATP [cytosol] + D-glucose [extracellular space] + Water [cytosol] => ADP [cytosol] + D-glucose [cytosol] + proton [cytosol] + hydrogenphosphate [cytosol]. D-glucose transport via ABC system (EC 3.6.3.17), encoded by (537937.5.peg.1253 and 537937.5.peg.1742 and 537937.5.peg.1744 and 537937.5.peg.685) or (537937.5.peg.683 and 537937.5.peg.684 and 537937.5.peg.685).
- ATP [cytosol] + L-glutamine [extracellular space] + Water [cytosol] => ADP [cytosol] + L-glutamine [cytosol] + proton [cytosol] + hydrogenphosphate [cytosol]. L-glutamine transport via ABC system (EC 3.6.3.21), encoded by 537937.5.peg.2030.
- L-glutamate(1-) [extracellular space] + proton [extracellular space] <=> L-glutamate(1-) [cytosol] + proton [cytosol]. L-glutamate transport via proton symport, reversible, no gene assigned.
- ATP [cytosol] + Glycyl-L-asparagine [extracellular space] + Water [cytosol] => ADP [cytosol] + Glycyl-L-asparagine [cytosol] + proton [cytosol] + hydrogenphosphate [cytosol]. Glycyl-L-asparagine transport via ABC system, encoded by 537937.5.peg.1132 or 537937.5.peg.1385 or 537937.5.peg.1425 or 537937.5.peg.146 or 537937.5.peg.394.
- ATP [cytosol] + Glycyl-L-aspartate [extracellular space] + Water [cytosol] => ADP [cytosol] + Glycyl-L-aspartate [cytosol] + proton [cytosol] + hydrogenphosphate [cytosol]. Glycyl-L-aspartate transport via ABC system, encoded by 537937.5.peg.1132 or 537937.5.peg.1385 or 537937.5.peg.1425 or 537937.5.peg.146 or 537937.5.peg.394.
- ATP [cytosol] + Gly-Cys [extracellular space] + Water [cytosol] => ADP [cytosol] + Gly-Cys [cytosol] + proton [cytosol] + hydrogenphosphate [cytosol]. Gly-Cys ABC transporter, encoded by 537937.5.peg.1132 or 537937.5.peg.1385 or 537937.5.peg.1425 or 537937.5.peg.146 or 537937.5.peg.394.
- Glycerol [cytosol] <=> Glycerol [extracellular space]. Glycerol Transport via Channel, encoded by 537937.5.peg.415.
- ATP [cytosol] + Glycyl-L-glutamine [extracellular space] + Water [cytosol] => ADP [cytosol] + Glycyl-L-glutamine [cytosol] + proton [cytosol] + hydrogenphosphate [cytosol]. Glycyl-L-glutamine transport via ABC system, encoded by 537937.5.peg.1132 or 537937.5.peg.1385 or 537937.5.peg.1425 or 537937.5.peg.146 or 537937.5.peg.394.
- ATP [cytosol] + Glycyl-L-glutamate [extracellular space] + Water [cytosol] => ADP [cytosol] + Glycyl-L-glutamate [cytosol] + proton [cytosol] + hydrogenphosphate [cytosol]. Glycyl-L-glutamate transport via ABC system, encoded by 537937.5.peg.1132 or 537937.5.peg.1385 or 537937.5.peg.1425 or 537937.5.peg.146 or 537937.5.peg.394.
- Glycylleucine [extracellular space] + proton [extracellular space] => Glycylleucine [cytosol] + proton [cytosol]. Transport of Glycylleucine by the Apical Pept1 Amino Acid Transporters, encoded by 537937.5.peg.1132 or 537937.5.peg.1385 or 537937.5.peg.1425 or 537937.5.peg.146 or 537937.5.peg.394.
- ATP [cytosol] + Glycyl-L-methionine [extracellular space] + Water [cytosol] => ADP [cytosol] + Glycyl-L-methionine [cytosol] + proton [cytosol] + hydrogenphosphate [cytosol]. Glycyl-L-methionine transport via ABC system, encoded by 537937.5.peg.1132 or 537937.5.peg.1385 or 537937.5.peg.1425 or 537937.5.peg.146 or 537937.5.peg.394.
- ATP [cytosol] + Glycylphenylalanine [extracellular space] + Water [cytosol] => ADP [cytosol] + Glycylphenylalanine [cytosol] + proton [cytosol] + hydrogenphosphate [cytosol]. Glycyl-L-phenylalanine transport via ABC system, encoded by 537937.5.peg.1132 or 537937.5.peg.1385 or 537937.5.peg.1425 or 537937.5.peg.146 or 537937.5.peg.394.
- ATP [cytosol] + Glycylproline [extracellular space] + Water [cytosol] => ADP [cytosol] + Glycylproline [cytosol] + proton [cytosol] + hydrogenphosphate [cytosol]. Glycyl-L-proline transport via ABC system, encoded by 537937.5.peg.1132 or 537937.5.peg.1385 or 537937.5.peg.1425 or 537937.5.peg.146 or 537937.5.peg.394.
- ATP [cytosol] + Glycyl-L-tyrosine [extracellular space] + Water [cytosol] => ADP [cytosol] + Glycyl-L-tyrosine [cytosol] + proton [cytosol] + hydrogenphosphate [cytosol]. Glycyl-L-tyrosine transport via ABC system, encoded by 537937.5.peg.1132 or 537937.5.peg.1385 or 537937.5.peg.1425 or 537937.5.peg.146 or 537937.5.peg.394.
- Glycine [extracellular space] + proton [extracellular space] <=> Glycine [cytosol] + proton [cytosol]. Glycine Reversible Transport via Proton Symport, no gene assigned.
- Water [extracellular space] <=> Water [cytosol]. H2O Transport via Diffusion, no gene assigned.
- ATP [cytosol] + Water [cytosol] + Hg2+ [cytosol] => ADP [cytosol] + proton [cytosol] + Hg2+ [extracellular space] + hydrogenphosphate [cytosol]. Mercury (Hg+2) ABC transporter, encoded by 537937.5.peg.18 or 537937.5.peg.414.
- proton [extracellular space] + L-histidine [extracellular space] <=> proton [cytosol] + L-histidine [cytosol]. L-histidine reversible transport via proton symport, no gene assigned.
- Hypoxanthine [extracellular space] <=> Hypoxanthine [cytosol]. Hypoxanthine Transport, encoded by 537937.5.peg.1772.
- ATP [cytosol] + Water [cytosol] + L-isoleucine [extracellular space] => ADP [cytosol] + proton [cytosol] + L-isoleucine [cytosol] + hydrogenphosphate [cytosol]. L-isoleucine transport via ABC system, encoded by 537937.5.peg.1268 and 537937.5.peg.1269 and 537937.5.peg.1270 and 537937.5.peg.1271 and 537937.5.peg.1272.
- proton [extracellular space] + L-isoleucine [extracellular space] <=> proton [cytosol] + L-isoleucine [cytosol]. L-isoleucine reversible transport via proton symport, encoded by 537937.5.peg.1588.
- ATP [cytosol] + Water [cytosol] + Lactose [extracellular space] => ADP [cytosol] + proton [cytosol] + Lactose [cytosol] + hydrogenphosphate [cytosol]. lactose transport via ABC system (import), no gene assigned.
- ATP [cytosol] + Water [cytosol] + L-leucine [extracellular space] => ADP [cytosol] + proton [cytosol] + L-leucine [cytosol] + hydrogenphosphate [cytosol]. L-leucine transport via ABC system, encoded by 537937.5.peg.1268 and 537937.5.peg.1269 and 537937.5.peg.1270 and 537937.5.peg.1271 and 537937.5.peg.1272.
- proton [extracellular space] + L-leucine [extracellular space] <=> proton [cytosol] + L-leucine [cytosol]. L-leucine reversible transport via proton symport, encoded by 537937.5.peg.1588.
- proton [extracellular space] + L-lysinium(1+) [extracellular space] <=> proton [cytosol] + L-lysinium(1+) [cytosol]. L-lysine reversible transport via proton symport, no gene assigned.
- proton [extracellular space] + (S)-lactate [extracellular space] <=> proton [cytosol] + (S)-lactate [cytosol]. L-Lactate Reversible Transport via Proton Symport, no gene assigned.
- ATP [cytosol] + Water [cytosol] + Maltohexaose [extracellular space] => ADP [cytosol] + proton [cytosol] + Maltohexaose [cytosol] + hydrogenphosphate [cytosol]. maltohexaose transport via ABC system, encoded by 537937.5.peg.1252 or 537937.5.peg.430 or 537937.5.peg.664.
- ATP [cytosol] + Water [cytosol] + maltotriose [extracellular space] => ADP [cytosol] + proton [cytosol] + maltotriose [cytosol] + hydrogenphosphate [cytosol]. Maltotriose transport via ABC system (EC 3.6.3), encoded by (537937.5.peg.1252 and 537937.5.peg.664) or (537937.5.peg.430 and 537937.5.peg.664).
- ATP [cytosol] + Water [cytosol] + Maltose [extracellular space] => ADP [cytosol] + proton [cytosol] + Maltose [cytosol] + hydrogenphosphate [cytosol]. maltose transport via ABC system (EC 3.6.3.19), encoded by (537937.5.peg.1252 and 537937.5.peg.1253 and 537937.5.peg.1742 and 537937.5.peg.1744 and 537937.5.peg.685) or 537937.5.peg.430 or 537937.5.peg.664 or (537937.5.peg.683 and 537937.5.peg.684 and 537937.5.peg.685).
- ATP [cytosol] + Water [cytosol] + mannotriose (beta-1,4) [extracellular space] => ADP [cytosol] + proton [cytosol] + mannotriose (beta-1,4) [cytosol] + hydrogenphosphate [cytosol]. mannotriose transport via ABC transporter, no gene assigned.
- ATP [cytosol] + Water [cytosol] + Melibiose [extracellular space] => ADP [cytosol] + proton [cytosol] + Melibiose [cytosol] + hydrogenphosphate [cytosol]. melibiose transport via ABC system (import), no gene assigned.
- ATP [cytosol] + Water [cytosol] + L-methionyl-L-alanine [extracellular space] => ADP [cytosol] + proton [cytosol] + L-methionyl-L-alanine [cytosol] + hydrogenphosphate [cytosol]. L-methionyl-L-alanine transport via ABC system, encoded by 537937.5.peg.1132 or 537937.5.peg.1385 or 537937.5.peg.1425 or 537937.5.peg.146 or 537937.5.peg.394.
- ATP [cytosol] + Water [cytosol] + D-Methionine [extracellular space] => ADP [cytosol] + proton [cytosol] + D-Methionine [cytosol] + hydrogenphosphate [cytosol]. D-methionine transport via ABC system, encoded by 537937.5.peg.995 and 537937.5.peg.997.
- ATP [cytosol] + Water [cytosol] + L-Methionine Sulfoxide [extracellular space] => ADP [cytosol] + proton [cytosol] + L-Methionine Sulfoxide [cytosol] + hydrogenphosphate [cytosol]. L-methionine S-oxide transport via ABC system, encoded by 537937.5.peg.995 and 537937.5.peg.997.
- L-Methionine Sulfoxide + Reduced thioredoxin <=> Water + L-methionine + Oxidized thioredoxin in the cytosol. L-methionine-S-oxide reductase, reversible, encoded by 537937.5.peg.561.
- ATP [cytosol] + Water [cytosol] + L-methionine-R-sulfoxide [extracellular space] => ADP [cytosol] + proton [cytosol] + L-methionine-R-sulfoxide [cytosol] + hydrogenphosphate [cytosol]. L-methionine R-oxide transport via ABC system, encoded by 537937.5.peg.995 and 537937.5.peg.997.
- ATP [cytosol] + Water [cytosol] + L-methionine [extracellular space] => ADP [cytosol] + proton [cytosol] + L-methionine [cytosol] + hydrogenphosphate [cytosol]. L-methionine transport via ABC system, encoded by 537937.5.peg.995 and 537937.5.peg.997.
- proton [extracellular space] + Mn2+ [extracellular space] => proton [cytosol] + Mn2+ [cytosol]. manganese transport in via proton symport, encoded by 537937.5.peg.241.
- 5-Methyltetrahydrofolate [cytosol] => 5-Methyltetrahydrofolate [extracellular space]. Transport of Thf, Extracellular, no gene assigned.
- proton [cytosol] + Nicotinate [cytosol] <=> proton [extracellular space] + Nicotinate [extracellular space]. Nicotinic acid transport by proton symport reversible, no gene assigned.
- proton [extracellular space] + Sodium [cytosol] <=> proton [cytosol] + Sodium [extracellular space]. Sodium Proton Antiporter (H:Na Is 1:1), encoded by 537937.5.peg.1011 or 537937.5.peg.679 or (537937.5.peg.679 and 537937.5.peg.97).
- Ammonium [extracellular space] <=> Ammonium [cytosol]. Transport of Ammonium ion, encoded by 537937.5.peg.440.
- ATP [cytosol] + Water [cytosol] + Nitrate [extracellular space] => ADP [cytosol] + proton [cytosol] + Nitrate [cytosol] + hydrogenphosphate [cytosol]. nitrate transport via ABC system, encoded by 537937.5.peg.2056.
- O2 [extracellular space] <=> O2 [cytosol]. O2 Transport (Diffusion), no gene assigned.
- ATP [cytosol] + Water [cytosol] + Lead [cytosol] => ADP [cytosol] + proton [cytosol] + Lead [extracellular space] + hydrogenphosphate [cytosol]. Lead (Pb+2) ABC transporter, encoded by 537937.5.peg.18 or 537937.5.peg.414.
- proton [extracellular space] + L-phenylalanine [extracellular space] <=> proton [cytosol] + L-phenylalanine [cytosol]. L-phenylalanine reversible transport via proton symport, encoded by 537937.5.peg.1733.
- ATP [cytosol] + Water [cytosol] + hydrogenphosphate [extracellular space] => ADP [cytosol] + proton [cytosol] + 2 hydrogenphosphate [cytosol]. phosphate transport via ABC system (EC 3.6.3.27), encoded by 537937.5.peg.308 and 537937.5.peg.309 and 537937.5.peg.310 and 537937.5.peg.311.
- proton [extracellular space] + hydrogenphosphate [extracellular space] <=> proton [cytosol] + hydrogenphosphate [cytosol]. Transport of Orthophosphate, encoded by 537937.5.peg.1051.
- ATP [cytosol] + Water [cytosol] + (R)-Pantothenate [extracellular space] => ADP [cytosol] + proton [cytosol] + hydrogenphosphate [cytosol] + (R)-Pantothenate [cytosol]. Pantothenate transport via ECF transporter, no gene assigned.
- proton [cytosol] + Diphosphate [cytosol] => proton [extracellular space] + Diphosphate [extracellular space]. Diphosphate export via proton symport, encoded by 537937.5.peg.1051.
- Sodium [extracellular space] + L-proline [extracellular space] <=> Sodium [cytosol] + L-proline [cytosol]. proline transporter, encoded by 537937.5.peg.593.
- Pyridoxamine [extracellular space] <=> Pyridoxamine [cytosol]. Transport of Pyridoxamine via Diffusion, encoded by 537937.5.peg.1019.
- Pyridoxine [extracellular space] <=> Pyridoxine [cytosol]. Transport of Pyridoxine via Diffusion, encoded by 537937.5.peg.1019.
- Pyridoxal [extracellular space] <=> Pyridoxal [cytosol]. Transport of Pyridoxal, encoded by 537937.5.peg.1019.
- ATP [cytosol] + Water [cytosol] + Raffinose [extracellular space] => ADP [cytosol] + proton [cytosol] + hydrogenphosphate [cytosol] + Raffinose [cytosol]. raffinose transport via ABC system (import), no gene assigned.
- proton [extracellular space] + Riboflavin [extracellular space] <=> proton [cytosol] + Riboflavin [cytosol]. riboflavin transport in via proton symport reversible, encoded by 537937.5.peg.1994.
- proton [extracellular space] + L-Rhamnose [extracellular space] <=> proton [cytosol] + L-Rhamnose [cytosol]. L-rhamnose transport via proton symport, no gene assigned.
- proton [extracellular space] + L-serine [extracellular space] <=> proton [cytosol] + L-serine [cytosol]. L-serine reversible transport via proton symport, no gene assigned.
- proton [extracellular space] + sulfate [extracellular space] <=> proton [cytosol] + sulfate [cytosol]. sulfate transport in via proton symport, no gene assigned.
- ATP [cytosol] + Water [cytosol] + Stachyose [extracellular space] => ADP [cytosol] + proton [cytosol] + hydrogenphosphate [cytosol] + Stachyose [cytosol]. stachyose transport via ABC system (import), no gene assigned.
- proton [extracellular space] + Succinate [extracellular space] <=> proton [cytosol] + Succinate [cytosol]. succinate transport via proton symport, no gene assigned.
- proton [extracellular space] + Sucrose [extracellular space] => proton [cytosol] + Sucrose [cytosol]. sucrose transport in via proton symport, no gene assigned.
- ATP [cytosol] + Water [cytosol] + Taurine [extracellular space] => ADP [cytosol] + proton [cytosol] + hydrogenphosphate [cytosol] + Taurine [cytosol]. taurine transport via ABC system (EC 3.6.3.36), encoded by 537937.5.peg.2056.
- 5,6,7,8-Tetrahydrofolate [cytosol] => 5,6,7,8-Tetrahydrofolate [extracellular space]. Tetrahydrofolate secretion, no gene assigned.
- ATP [cytosol] + Water [cytosol] + Thiamin [extracellular space] => ADP [cytosol] + proton [cytosol] + hydrogenphosphate [cytosol] + Thiamin [cytosol]. thiamine transport via ABC system, encoded by 537937.5.peg.337 or (537937.5.peg.53 and 537937.5.peg.54).
- proton [extracellular space] + L-threonine [extracellular space] <=> proton [cytosol] + L-threonine [cytosol]. L-threonine reversible transport via proton symport, no gene assigned.
- proton [extracellular space] + L-tryptophan [extracellular space] <=> proton [cytosol] + L-tryptophan [cytosol]. L-tryptophan reversible transport via proton symport, encoded by 537937.5.peg.1733.
- proton [extracellular space] + L-tyrosine [extracellular space] <=> proton [cytosol] + L-tyrosine [cytosol]. L-tyrosine reversible transport via proton symport, encoded by 537937.5.peg.1733.
- Urea [extracellular space] <=> Urea [cytosol]. Urea Transport via Facilitate Diffusion, no gene assigned.
- ATP [cytosol] + Water [cytosol] + L-valine [extracellular space] => ADP [cytosol] + proton [cytosol] + hydrogenphosphate [cytosol] + L-valine [cytosol]. L-valine transport via ABC system, encoded by 537937.5.peg.1268 and 537937.5.peg.1269 and 537937.5.peg.1270 and 537937.5.peg.1271 and 537937.5.peg.1272.
- proton [extracellular space] + L-valine [extracellular space] <=> proton [cytosol] + L-valine [cytosol]. L-valine reversible transport via proton symport, encoded by 537937.5.peg.1588.
- proton [extracellular space] + Xanthine [extracellular space] <=> proton [cytosol] + Xanthine [cytosol]. xanthine transport in via proton symport, encoded by 537937.5.peg.1068 or 537937.5.peg.505.
- aldehydo-D-xylose [extracellular space] <=> aldehydo-D-xylose [cytosol]. D-Xylose Reversible Transport, encoded by 537937.5.peg.1166 or 537937.5.peg.253.
- Chloride [extracellular space] <=> Chloride [cytosol]. Major Facilitator(MFS) TCDB:2.A.1.14.6, encoded by 537937.5.peg.1006 or 537937.5.peg.537.
- ATP [cytosol] + Cu2+ [extracellular space] + Water [cytosol] => ADP [cytosol] + Cu2+ [cytosol] + proton [cytosol] + hydrogenphosphate [cytosol]. Copper transport via ABC system (EC 3.6.3.4), encoded by 537937.5.peg.18 or 537937.5.peg.414.
- ATP [cytosol] + Cu2+ [cytosol] + Water [cytosol] => ADP [cytosol] + Cu2+ [extracellular space] + proton [cytosol] + hydrogenphosphate [cytosol]. Copper export via ATPase (EC 3.6.3, 3.6.3.4), encoded by 537937.5.peg.18 or 537937.5.peg.414.
- ATP [cytosol] + Water [cytosol] + magnesium [extracellular space] => ADP [cytosol] + proton [cytosol] + magnesium [cytosol] + hydrogenphosphate [cytosol]. magnesium transport via ABC system (EC 3.6.3.2), no gene assigned.
- magnesium [cytosol] <=> magnesium [extracellular space]. magnesium transport in/out via permease (no H+), encoded by 537937.5.peg.1486.
- ATP [cytosol] + Water [cytosol] + D-ribose [cytosol] => ADP [cytosol] + proton [cytosol] + hydrogenphosphate [cytosol] + D-ribose [extracellular space]. D-ribose transport out via ABC system, encoded by 537937.5.peg.1986.
- ATP [cytosol] + Water [cytosol] + D-ribose [extracellular space] => ADP [cytosol] + proton [cytosol] + hydrogenphosphate [cytosol] + D-ribose [cytosol]. D-ribose transport via ABC system (EC 3.6.3.17), encoded by 537937.5.peg.1986.

Subsystem: Transport, extracellular